# De Novo Triacylglycerol Biosynthesis TG(20:2(11Z,14Z)/20:3(5Z,8Z,11Z)/20:4(8Z,11Z,14Z,17Z)) (SMP0076489, PW077505)

Organism: Bos taurus
Category: Metabolic

## Description
A triglyceride (TG, triacylglycerol, TAG, or triacylglyceride) is an ester derived from glycerol and three fatty acids. Triglycerides are the main constituents of body fat in humans and other animals, as well as vegetable fat. They are also present in the blood to enable the bidirectional transference of adipose fat and blood glucose from the liver, and are a major component of human skin oils (Wikipedia). De novo biosynthesis of triglycerides is also known as the phosphatidic acid pathway, and it is mainly associated with the liver and adipose tissue. All membrane-localized enzymes are coloured dark green in the image. First, dihydroxyacetone phosphate (or glycerone phosphate) from glycolysis is used by the cytosolic enzyme glycerol-3-phosphate dehydrogenase [NAD(+)] to synthesize sn-glycerol 3-phosphate. Second, the mitochondrial outer membrane enzyme glycerol-3-phosphate acyltransferase esterifies an acyl-group to the sn-1 position of sn-glycerol 3-phosphate to form 1-acyl-sn-glycerol 3-phosphate (lysophosphatidic acid or LPA). The next three steps are localized to the endoplasmic reticulum membrane. The enzyme 1-acyl-sn-glycerol-3-phosphate acyltransferase converts LPA into phosphatidic acid (1,2-diacyl-sn-glycerol 3-phosphate) by esterifying an acyl-group to the sn-2 position of the glycerol backbone. Next, magnesium-dependent phosphatidate phosphatase catalyzes the conversion of phosphatidic acid into diacylglycerol. Last, the enzyme diacylglycerol O-acyltransferase synthesizes triacylglycerol from diacylglycerol and a fatty acyl-CoA.

## Proteins
Glycerol-3-phosphate dehydrogenase [NAD(+)], cytoplasmic (GPD1, Q5EA88); Dihydroxyacetone phosphate acyltransferase (GNPAT, A4IF87); Lipin 1 (LPIN1, E1BPE8); Diacylglycerol O-acyltransferase 1 (DGAT1, Q8MK44); 1-acyl-sn-glycerol-3-phosphate acyltransferase alpha (AGPAT1, Q95JH2)

## Metabolites
Coenzyme A; DG(20:2(11Z,14Z)/20:3(5Z,8Z,11Z)/0:0); Dihydroxyacetone phosphate; Eicosadienoyl-CoA; Eicosatetraenoyl-CoA; Glycerol 3-phosphate; Hydrogen Ion; LPA(20:2(11Z,14Z)/0:0); Meadoyl-CoA; NAD; NADH; PA(20:2(11Z,14Z)/20:3(5Z,8Z,11Z)); Phosphate; TG(20:2(11Z,14Z)/20:3(5Z,8Z,11Z)/20:4(8Z,11Z,14Z,17Z)); Water

## Reactions
1. NADH + Dihydroxyacetone phosphate + Hydrogen Ion => NAD + Glycerol 3-phosphate; catalysed by Glycerol-3-phosphate dehydrogenase [NAD(+)], cytoplasmic (GPD1)
2. Eicosadienoyl-CoA + Glycerol 3-phosphate => Coenzyme A + LPA(20:2(11Z,14Z)/0:0); catalysed by Dihydroxyacetone phosphate acyltransferase (GNPAT)
3. Transport: LPA(20:2(11Z,14Z)/0:0) [Mitochondrial Outer Membrane] => LPA(20:2(11Z,14Z)/0:0) [Endoplasmic Reticulum Membrane]
4. Meadoyl-CoA + LPA(20:2(11Z,14Z)/0:0) => Coenzyme A + PA(20:2(11Z,14Z)/20:3(5Z,8Z,11Z)); catalysed by 1-acyl-sn-glycerol-3-phosphate acyltransferase alpha (AGPAT1)
5. Water + PA(20:2(11Z,14Z)/20:3(5Z,8Z,11Z)) => DG(20:2(11Z,14Z)/20:3(5Z,8Z,11Z)/0:0) + Phosphate; catalysed by Lipin 1 (LPIN1)
6. DG(20:2(11Z,14Z)/20:3(5Z,8Z,11Z)/0:0) + Eicosatetraenoyl-CoA => Coenzyme A + TG(20:2(11Z,14Z)/20:3(5Z,8Z,11Z)/20:4(8Z,11Z,14Z,17Z)); catalysed by Diacylglycerol O-acyltransferase 1 (DGAT1)

## Linked pathways
Glycolysis via Dihydroxyacetone phosphate